One subsystem of 49688 (SBRG/Pseudomonas_putida_GEMs), a genome-scale metabolic model of an organism or community that the file does not name: 10 reactions and 7 genes.
The model file names no subsystems; reactions are grouped by the subsystem or pathway that their identifiers have in BiGG, VMH, KEGG or MetaCyc, so a group may be only a fragment of its pathway.

- 2-Methylprop-2-enoyl-CoA + H2O -> (S)-3-Hydroxyisobutyryl-CoA in the cytosol. 3 hydroxyacyl CoA dehydratase 3 hydroxyisobutyryl CoA mitochondria (EC 4.2.1.17), no gene assigned.
- 3-Methylbut-2-enoyl-CoA + ATP + Bicarbonate -> 3-Methylglutaconyl-CoA + ADP + H+ + Phosphate in the cytosol. methylcrotonoyl CoA carboxylase (EC 6.4.1.4), encoded by PP_4065 and PP_4067.
- 3-Methylglutaconyl-CoA + H2O -> Hydroxymethylglutaryl CoA in the cytosol. methylglutaconyl CoA hydratase (EC 4.2.1.18), encoded by PP_4066.
- 4-Methyl-2-oxopentanoate + Coenzyme A + Nicotinamide adenine dinucleotide <-> CO2 + Isovaleryl-CoA + Nicotinamide adenine dinucleotide - reduced in the cytosol. 2 oxoisovalerate dehydrogenase acylating 4 methyl 2 oxopentaoate (EC 1.2.1.25), encoded by PP_4401 and PP_4402 and PP_4403 and PP_4404.
- 3-Methyl-2-oxobutanoate + Coenzyme A + Nicotinamide adenine dinucleotide -> CO2 + Isobutyryl-CoA + Nicotinamide adenine dinucleotide - reduced in the cytosol. 2 oxoisovalerate dehydrogenase acylating 3 methyl 2 oxobutanoate (EC 1.2.1.25), encoded by PP_4401 and PP_4402 and PP_4403 and PP_4404.
- (S)-3-Methyl-2-oxopentanoate + Coenzyme A + Nicotinamide adenine dinucleotide -> 2-Methylbutanoyl-CoA + CO2 + Nicotinamide adenine dinucleotide - reduced in the cytosol. 2 oxoisovalerate dehydrogenase acylating 3 methyl 2 oxopentanoate (EC 1.2.1.25), encoded by PP_4401 and PP_4402 and PP_4403 and PP_4404.
- 2-Methylbutanoyl-CoA + Flavin adenine dinucleotide oxidized -> Trans-2-Methylbut-2-enoyl-CoA + Flavin adenine dinucleotide reduced in the cytosol. acyl CoA dehydrogenase 2 Methyl butanoyl CoA (EC 1.3.99.2), no gene assigned.
- Trans-2-Methylbut-2-enoyl-CoA + H2O -> (S)-3-Hydroxy-2-methylbutyryl-CoA in the cytosol. 2 Methylprop 2 enoyl CoA 2 Methylbut 2 enoyl CoA (EC 4.2.1.17), no gene assigned.
- (S)-3-Hydroxy-2-methylbutyryl-CoA + Nicotinamide adenine dinucleotide <-> 2-Methyl-3-acetoacetyl-CoA + H+ + Nicotinamide adenine dinucleotide - reduced in the cytosol. 3 hydroxyacyl CoA dehydrogenase 2 Methylacetoacetyl CoA (EC 1.1.1.35), no gene assigned.
- 2-Methyl-3-acetoacetyl-CoA + Coenzyme A -> Acetyl-CoA + Propanoyl-CoA in the cytosol. 2 Methylacetyl CoA thiolase (EC 2.3.1.16), no gene assigned.

Subsystem: Valine, leucine and isoleucine degradation